AGORA2 Escherichia coli FDA505: Folate metabolism
Organism: Escherichia coli FDA505
29 reactions and 32 genes.

reaction | equation | compartment | EC | gene rule | PMID
ADCS: 4-amino-4-deoxychorismate synthase | chorismate + L-glutamine => 4-amino-4-deoxychorismate + L-glutamate | cytosol | 2.6.1.85 | 1005471.3.2335_22.peg or 1005471.3.4021_21.peg | -
ADCL: 4-aminobenzoate synthase | 4-amino-4-deoxychorismate => 4-Aminobenzoate + H+ + Pyruvate | cytosol | 4.1.3.38 | 1005471.3.1453.peg | -
DHPS: dihydropteroate synthase | 2-Amino-4-hydroxy-6-hydroxymethyl-7,8-dihydropteridine + 4-Aminobenzoate => Dihydropteroate + H2O | cytosol | 2.5.1.15 | (WP_000764731.1 or ECFDA505_RS06445) or WP_000445231.1 | -
DHFS: dihydrofolate synthase | ATP + Dihydropteroate + L-glutamate => ADP + 7,8-Dihydrofolate + H+ + phosphate | cytosol | 6.3.2.12 | 1005471.3.2951_11_19.peg | -
DHFOR2: dihydrofolate reductase | 7,8-Dihydrofolate + NADP+ <=> Folate + NADPH | cytosol | 1.5.1.3 | ECFDA505_RS14550 or (ECFDA505_RS24320 or WP_000624372.1) | -
DHFR: Dihydrofolate Reductase | 7,8-Dihydrofolate + H+ + NADPH <=> NADP+ + 5,6,7,8-Tetrahydrofolate | cytosol | 1.5.1.3 | 1005471.3.108_12.peg | -
5MTHFGLUNFT: 5-Formyltetrahydrofolate:L-glutamate N-formiminotransferase | 5-formyltetrahydrofolate(2-) + L-glutamate <=> H+ + N-Formyl-L-glutamate + 5,6,7,8-Tetrahydrofolate | cytosol | - | ECFDA505_RS05975 or WP_000004459.1 | -
FPGS_tm: TetrahydrofolateL-glutamate gamma-ligase (ADP-forming) | ATP + L-glutamate + 5,6,7,8-Tetrahydrofolate => ADP + H+ + phosphate + Tetrahydrofolyl-[Glu](2) | cytosol | 6.3.2.17 | 1005471.3.2951_11_19.peg | -
GLUFORT: Glutamate formiminotransferase (EC 2.1.2.5) @ Glutamate formyltransferase | 5-Formiminotetrahydrofolate + L-glutamate <=> N-Formimidoyl-L-glutamate + H+ + 5,6,7,8-Tetrahydrofolate | cytosol | 2.1.2.5 | ECFDA505_RS05975 or WP_000004459.1 | -
GLYCL: Glycine Cleavage System | Glycine + NAD+ + 5,6,7,8-Tetrahydrofolate => CO2 + 5,10-Methylenetetrahydrofolate + NADH + Ammonium | cytosol | 2.1.2.10 | WP_001028610.1 or ECFDA505_RS09695 | -
METFR: methylenetetrahydrofolate reductase NADPH2 | 5-Methyltetrahydrofolate + NADP+ <=> 2 H+ + 5,10-Methylenetetrahydrofolate + NADPH | cytosol | 1.5.1.20 | ECFDA505_RS02340 or WP_001008791.1 | -
MTHFD: Methylenetetrahydrofolate Dehydrogenase (NADP) | 5,10-Methylenetetrahydrofolate + NADP+ <=> 5,10-Methenyltetrahydrofolate + NADPH | cytosol | 1.5.1.5 | ECFDA505_RS21800 and ECFDA505_RS21800 | -
FOMETR: aminomethyltransferase | 5-formyltetrahydrofolate(2-) + H+ <=> H2O + 5,10-Methenyltetrahydrofolate | cytosol | - | WP_001028610.1 or ECFDA505_RS09695 | -
MTHFC: Methenyltetrahydrofolate Cyclohydrolase | H2O + 5,10-Methenyltetrahydrofolate <=> 10-Formyltetrahydrofolate + H+ | cytosol | 3.5.4.9 | ECFDA505_RS21800 and ECFDA505_RS21800 | -
FPGS7: Folylpolyglutamate Synthetase (10Fthf) | 10-Formyltetrahydrofolate + ATP + 4 L-glutamate => 10-formyltetrahydrofolate-[Glu](5) + ADP + 3 H2O + H+ + phosphate | cytosol | 6.3.2.17 | ECFDA505_RS10715 and ECFDA505_RS10715 | -
FTHFD: formyltetrahydrofolate deformylase | 10-Formyltetrahydrofolate + H2O => Formate + H+ + 5,6,7,8-Tetrahydrofolate | cytosol | 3.5.1.10 | WP_000555853.1 or ECFDA505_RS16770 | -
THFHL: rxn03005 | N2-Formyl-N1-(5-phospho-D-ribosyl)glycinamide + 2 H+ + 5,6,7,8-Tetrahydrofolate <=> N1-(5-Phospho-D-ribosyl)glycinamide + H2O + 5,10-Methenyltetrahydrofolate | cytosol | - | ECFDA505_RS09695 or WP_001028610.1 | -
FOLD3: dihydropteroate synthase | 2-Amino-4-hydroxy-6-hydroxymethyl-7,8-dihydropteridine diphosphate + 4-Aminobenzoate => Dihydropteroate + Diphosphate | cytosol | 2.5.1.15 | 1005471.3.3863.peg | -
AKP1: alkaline phosphatase (Dihydroneopterin) | 7,8-dihydroneopterin 3-triphosphate(4-) + 3 H2O => Dihydroneopterin + 2 H+ + 3 phosphate | cytosol | 3.1.3.1 | ECFDA505_RS22560 or WP_001301493.1 | -
DHNPA: dihydroneopterin aldolase | Dihydroneopterin => 2-Amino-4-hydroxy-6-hydroxymethyl-7,8-dihydropteridine + glycolaldehyde | cytosol | 4.1.2.25 | 1005471.3.3744_7.peg | -
HPPK: 2-amino-4-hydroxy-6-hydroxymethyldihydropteridine diphosphokinase | 2-Amino-4-hydroxy-6-hydroxymethyl-7,8-dihydropteridine + ATP => 2-Amino-4-hydroxy-6-hydroxymethyl-7,8-dihydropteridine diphosphate + AMP + H+ | cytosol | 2.7.6.3 | 1005471.3.201.peg | -
DAPMDH: Meso-diaminopimelate D-dehydrogenase | meso-2,6-Diaminoheptanedioate + H2O + NADP+ <=> H+ + L-2-Amino-6-oxopimelate + NADPH + Ammonium | cytosol | 1.4.1.16 | 1005471.3.3501.peg | -
DNTPPA: Dihydroneopterin triphosphate pyrophosphatase | 7,8-dihydroneopterin 3-triphosphate(4-) + H2O => Dihydroneopterin monophosphate + H+ + Diphosphate | cytosol | 3.6.1.- | - | -
DNMPPA: Dihydroneopterin monophosphate dephosphorylase | Dihydroneopterin monophosphate + H2O => Dihydroneopterin + phosphate | cytosol | 3.6.1.- | - | -
FTHFCL: 5-Formethyltetrahydrofolate Cyclo-Ligase | 5-formyltetrahydrofolate(2-) + ATP => ADP + 5,10-Methenyltetrahydrofolate + phosphate | cytosol | 6.3.3.2 | WP_000192748.1 or ECFDA505_RS07745 | -
r0120: GTP 7, 8-8, 9-Dihydrolase | GTP + H2O => Formamidopyrimidine nucleoside triphosphate | cytosol | 3.5.4.16 | ECFDA505_RS11480 or (ECFDA505_RS03675 or WP_001065705.1) | -
r0775: Formamidopyrimidine Nucleoside Triphosphate 7, 8-8, 9-Dihydrolase | Formamidopyrimidine nucleoside triphosphate + H2O => 2,5-Diaminopyrimidine nucleoside triphosphate + Formate + H+ | cytosol | 3.5.4.16 | ECFDA505_RS11480 or (ECFDA505_RS03675 or WP_001065705.1) | -
r0777: GTP 7, 8-8, 9-Dihydrolase | 2,5-Diaminopyrimidine nucleoside triphosphate => 2,5-Diamino-6-(5-triphosphoryl-3,4-trihydroxy-2-oxopentyl)- amino-4-oxopyrimidine | cytosol | 3.5.4.16 | ECFDA505_RS11480 or (ECFDA505_RS03675 or WP_001065705.1) | -
r0708: 2-Amino-4-Hydroxy-6- (Erythro-1, 2, 3-Trihydroxypropyl) Dihydropteridine Triphosphate 7, 8-8, 9-Dihydrolase | 7,8-dihydroneopterin 3-triphosphate(4-) + H2O => 2,5-Diamino-6-(5-triphosphoryl-3,4-trihydroxy-2-oxopentyl)- amino-4-oxopyrimidine | cytosol | 3.5.4.16 | ECFDA505_RS11480 or (WP_001065705.1 or ECFDA505_RS03675) | -

Genes: ECFDA505_RS05975, WP_000004459.1, 1005471.3.1453.peg, 1005471.3.2335_22.peg, 1005471.3.4021_21.peg, ECFDA505_RS22560, WP_001301493.1, 1005471.3.3501.peg, ECFDA505_RS14550, ECFDA505_RS24320, WP_000624372.1, 1005471.3.108_12.peg, 1005471.3.2951_11_19.peg, 1005471.3.3744_7.peg, WP_000764731.1, ECFDA505_RS06445, WP_000445231.1, 1005471.3.3863.peg, WP_001028610.1, ECFDA505_RS09695, ECFDA505_RS10715, WP_000192748.1, ECFDA505_RS07745, WP_000555853.1, ECFDA505_RS16770, 1005471.3.201.peg, ECFDA505_RS02340, WP_001008791.1, ECFDA505_RS21800, ECFDA505_RS11480, ECFDA505_RS03675, WP_001065705.1